One subsystem of 1282.4634 (emmamglass/Bacterial_Pathogens_GENRE_Database), a genome-scale metabolic model of Staphylococcus epidermidis: 8 reactions and 10 genes.
The model file names no subsystems; reactions are grouped by the subsystem or pathway that their identifiers have in BiGG, VMH, KEGG or MetaCyc, so a group may be only a fragment of its pathway.
Gene identifiers with a prefix, such as btra:F544_2000, appear to be sequence matches in KEGG and can belong to other species.

1. S-FORMYLGLUTATHIONE-HYDROLASE-RXN, EC 3.1.2.12
   S-Formylglutathione + H2O <=> Formate + GSH + H+  (cytosol)
   Genes: btra:F544_2000 or nsf:FAH66_03390

2. Fructose-Bisphosphate Aldolase, Putative, EC 4.1.2.13
   Glycerone-phosphate + Glyceraldehyde3-phosphate <=> D-fructose-1,6-bisphosphate  (cytosol)
   Genes: ser:SERP1732 or sep:SE2156

3. Fructose-1,6-Bisphosphatase, Putative / D-Fructose-1,6-Bisphosphate 1-Phosphohydrolase, Putative / Fbpase, Putative, EC 3.1.3.11
   H2O + D-fructose-1,6-bisphosphate <=> D-fructose-6-phosphate + Phosphate  (cytosol)
   Genes: ser:SERP2076

4. D-Arabino-Hex-3-Ulose-6-Phosphate Isomerase, EC 5.3.1.27
   D-arabino-6-Phospho-hex-3-ulose <=> D-fructose-6-phosphate  (cytosol)
   Genes: sepp:SEB_00263

5. Phosphofructokinase, EC 2.7.1.11
   ATP + D-fructose-6-phosphate <=> ADP + H+ + D-fructose-1,6-bisphosphate  (cytosol)
   Genes: seps:DP17_328

6. (2S)-Lactyl-2-Diphospho-5'-Guanosine:7,8-Didemethyl-8-Hydroxy-5-Deazariboflavin Lactylphosphotransferase, EC 2.7.8.28
   7,8-didemethyl-8-hydroxy-5-deazariboflavin + lactyl-(2)-diphospho-(5')-guanosine => 10-[(2S,3S,4R)-5-{[(1S)-1-carboxylatoethyl phosphonato]oxy}-2,3,4-trihydroxypentyl]-8-hydroxy- 2,4-dioxo-2H,3H,4H,10H-pyrimido[4,5-b]quinolin-3-ide + H+ + GMP  (cytosol)
   Genes: mfv:Mfer_0319

7. Methylamine:L-glutamate N-methyltransferase, EC 2.1.1.21
   Methanamine + L-Glutamate <=> N-Methyl-L-glutamate + NH3  (cytosol)
   Genes: gah:GAH_01669

8. 5,10-methylenetetrahydromethanopterin:glycine hydroxymethyltransferase, EC 2.1.2.-, 2.1.2.1
   H4MPT + L-Serine <=> 5,10-Methylenetetrahydromethanopterin + H2O + Glycine  (cytosol)
   Genes: ser:SERP1719

Subsystem: Methane metabolism